A KEGG organism pathway
Organism: Leptolinea sp. HRD-7 (Prokaryotes > Bacteria > Chloroflexota > Leptolinea) (part 1 of 4)
Derived from the reference map by orthology, which does not show that the pathway is active here.

Reaction sequence 1
1) Pyruvate <=> (S)-2-Acetolactate. (S)-2-Acetolactate + CO2 <=> 2 Pyruvate (R00226, EC 2.2.1.6). Catalysed by acetolactate synthase I/II/III large subunit: ilvB (hrd7_08720); acetolactate synthase I/III small subunit: hrd7_08710.
2) (S)-2-Acetolactate <=> 3-Hydroxy-3-methyl-2-oxobutanoic acid (R05071, EC 1.1.1.86). Catalysed by ketol-acid reductoisomerase: hrd7_08700.
3) 3-Hydroxy-3-methyl-2-oxobutanoic acid => (R)-2,3-Dihydroxy-3-methylbutanoate. (R)-2,3-Dihydroxy-3-methylbutanoate + NADP+ <=> 3-Hydroxy-3-methyl-2-oxobutanoic acid + NADPH + H+ (R04440, EC 1.1.1.86). Catalysed by ketol-acid reductoisomerase: hrd7_08700.
Alternative to steps 2-3: (S)-2-Acetolactate => (R)-2,3-Dihydroxy-3-methylbutanoate. (R)-2,3-Dihydroxy-3-methylbutanoate + NADP+ <=> (S)-2-Acetolactate + NADPH + H+ (R04439, EC 1.1.1.86). Catalysed by ketol-acid reductoisomerase: hrd7_08700.
4) (R)-2,3-Dihydroxy-3-methylbutanoate <=> 3-Methyl-2-oxobutanoic acid. (R)-2,3-Dihydroxy-3-methylbutanoate <=> 3-Methyl-2-oxobutanoic acid + H2O (R04441, EC 4.2.1.9). Catalysed by dihydroxy-acid dehydratase: ilvD (hrd7_08730).
5) 3-Methyl-2-oxobutanoic acid <=> L-Valine. L-Valine + 2-Oxoglutarate <=> 3-Methyl-2-oxobutanoic acid + L-Glutamate (R01214, EC 2.6.1.42). Catalysed by branched-chain amino acid aminotransferase: ilvE (hrd7_08630).
6) New starting compound: 2-Oxobutanoate <=> (S)-2-Aceto-2-hydroxybutanoate. Pyruvate + 2-Oxobutanoate <=> (S)-2-Aceto-2-hydroxybutanoate + CO2 (R08648, EC 2.2.1.6). Catalysed by acetolactate synthase I/II/III large subunit: ilvB; acetolactate synthase I/III small subunit: hrd7_08710.
7) (S)-2-Aceto-2-hydroxybutanoate <=> (R)-3-Hydroxy-3-methyl-2-oxopentanoate (R05069, EC 1.1.1.86). Catalysed by ketol-acid reductoisomerase: hrd7_08700.
8) (R)-3-Hydroxy-3-methyl-2-oxopentanoate => (R)-2,3-Dihydroxy-3-methylpentanoate. (R)-2,3-Dihydroxy-3-methylpentanoate + NADP+ <=> (R)-3-Hydroxy-3-methyl-2-oxopentanoate + NADPH + H+ (R05068, EC 1.1.1.86). Catalysed by ketol-acid reductoisomerase: hrd7_08700.
9) (R)-2,3-Dihydroxy-3-methylpentanoate <=> (S)-3-Methyl-2-oxopentanoic acid. (R)-2,3-Dihydroxy-3-methylpentanoate <=> (S)-3-Methyl-2-oxopentanoic acid + H2O (R05070, EC 4.2.1.9). Catalysed by dihydroxy-acid dehydratase: ilvD.
10) (S)-3-Methyl-2-oxopentanoic acid <=> L-Isoleucine. L-Isoleucine + 2-Oxoglutarate <=> (S)-3-Methyl-2-oxopentanoic acid + L-Glutamate (R02199, EC 2.6.1.42). Catalysed by branched-chain amino acid aminotransferase: ilvE.

Reaction sequence 2
1) alpha-D-Glucose <=> alpha-D-Glucose 6-phosphate. Polyphosphate + alpha-D-Glucose <=> Polyphosphate + alpha-D-Glucose 6-phosphate (R02189, EC 2.7.1.63). Catalysed by polyphosphate glucokinase: hrd7_29290.
2) alpha-D-Glucose 6-phosphate <=> D-Fructose 6-phosphate (R13199, EC 5.3.1.9). Catalysed by transaldolase / glucose-6-phosphate isomerase: hrd7_30140.
3) D-Fructose 6-phosphate <=> D-Fructose 1,6-bisphosphate. ATP + D-Fructose 6-phosphate <=> ADP + D-Fructose 1,6-bisphosphate (R00756, EC 2.7.1.11). Catalysed by 6-phosphofructokinase 1: pfkA_2 (hrd7_22780); ATP-dependent phosphofructokinase / diphosphate-dependent phosphofructokinase: hrd7_02520, pfkA_1 (hrd7_10370), pfk-2 (hrd7_22440).
4) D-Fructose 1,6-bisphosphate <=> Glycerone phosphate + D-Glyceraldehyde 3-phosphate (R01068, EC 4.1.2.13). Catalysed by fructose-bisphosphate aldolase, class II: hrd7_08490, hrd7_20510, hrd7_28280.
5) Glycerone phosphate <=> D-Glyceraldehyde 3-phosphate. D-Glyceraldehyde 3-phosphate <=> Glycerone phosphate (R01015, EC 5.3.1.1). Catalysed by triosephosphate isomerase (TIM): tpiA (hrd7_01350).
6) D-Glyceraldehyde 3-phosphate <=> 3-Phospho-D-glyceroyl phosphate. D-Glyceraldehyde 3-phosphate + Orthophosphate + NAD+ <=> 3-Phospho-D-glyceroyl phosphate + NADH + H+ (R01061, EC 1.2.1.12). Catalysed by glyceraldehyde 3-phosphate dehydrogenase (phosphorylating): hrd7_30970.
7) 3-Phospho-D-glyceroyl phosphate <=> 3-Phospho-D-glycerate. ATP + 3-Phospho-D-glycerate <=> ADP + 3-Phospho-D-glyceroyl phosphate (R01512, EC 2.7.2.3). Catalysed by phosphoglycerate kinase: pgk (hrd7_30960).
8) 3-Phospho-D-glycerate <=> 2-Phospho-D-glycerate. 2-Phospho-D-glycerate <=> 3-Phospho-D-glycerate (R01518, EC 5.4.2.11, 5.4.2.12). Catalysed by 2,3-bisphosphoglycerate-dependent phosphoglycerate mutase: gpmA (hrd7_14490); 2,3-bisphosphoglycerate-independent phosphoglycerate mutase: apgM (hrd7_31620).
9) 2-Phospho-D-glycerate <=> Phosphoenolpyruvate. 2-Phospho-D-glycerate <=> Phosphoenolpyruvate + H2O (R00658, EC 4.2.1.11). Catalysed by enolase 1/2/3: eno (hrd7_01480), eno2 (hrd7_11050).
10) Phosphoenolpyruvate <=> Pyruvate. ATP + Pyruvate <=> ADP + Phosphoenolpyruvate (R00200, EC 2.7.1.40). Catalysed by pyruvate kinase: hrd7_27300.

Reaction sequence 3
1) Oxaloacetate + Acetyl-CoA <=> Citrate. Citrate + CoA <=> Acetyl-CoA + H2O + Oxaloacetate (R00351, EC 2.3.3.1). Catalysed by citrate synthase: gltA (hrd7_20810).
2) Citrate <=> Isocitrate. Citrate <=> cis-Aconitate + H2O (R01325, EC 4.2.1.3). Catalysed by aconitate hydratase A / 2-methylisocitrate dehydratase: acoA (hrd7_20840). Then: Isocitrate <=> cis-Aconitate + H2O (R01900, EC 4.2.1.3). Catalysed by aconitate hydratase A / 2-methylisocitrate dehydratase: acoA. Alternatively: Citrate <=> Isocitrate (R01324, EC 4.2.1.3). Catalysed by aconitate hydratase A / 2-methylisocitrate dehydratase: acoA.
3) Isocitrate <=> 2-Oxoglutarate. Isocitrate + NADP+ <=> Oxalosuccinate + NADPH + H+ (R01899, EC 1.1.1.42). Catalysed by isocitrate dehydrogenase: icd (hrd7_20830). Then: Oxalosuccinate <=> 2-Oxoglutarate + CO2 (R00268, EC 1.1.1.42). Catalysed by isocitrate dehydrogenase: icd. Alternatively: Isocitrate + NADP+ <=> 2-Oxoglutarate + CO2 + NADPH + H+ (R00267, EC 1.1.1.42). Catalysed by isocitrate dehydrogenase: icd.

Reaction sequence 4
1) Chorismate <=> Anthranilate. Chorismate + Ammonia <=> Anthranilate + Pyruvate + H2O (R00985, EC 4.1.3.27). Catalysed by anthranilate synthase component I: trpE (hrd7_08380); anthranilate synthase component II: trpG (hrd7_08390). Alternatively: Chorismate + L-Glutamine <=> Anthranilate + Pyruvate + L-Glutamate (R00986, EC 4.1.3.27). Catalysed by anthranilate synthase component I: trpE; anthranilate synthase component II: trpG.
2) Anthranilate <=> N-(5-Phospho-D-ribosyl)anthranilate. N-(5-Phospho-D-ribosyl)anthranilate + Diphosphate <=> Anthranilate + 5-Phospho-alpha-D-ribose 1-diphosphate (R01073, EC 2.4.2.18). Catalysed by anthranilate phosphoribosyltransferase: trpD (hrd7_08400).
3) N-(5-Phospho-D-ribosyl)anthranilate <=> 1-(2-Carboxyphenylamino)-1-deoxy-D-ribulose 5-phosphate (R03509, EC 5.3.1.24). Catalysed by phosphoribosylanthranilate isomerase: trpF (hrd7_08420).
4) 1-(2-Carboxyphenylamino)-1-deoxy-D-ribulose 5-phosphate <=> Indoleglycerol phosphate. 1-(2-Carboxyphenylamino)-1-deoxy-D-ribulose 5-phosphate <=> Indoleglycerol phosphate + CO2 + H2O (R03508, EC 4.1.1.48). Catalysed by indole-3-glycerol phosphate synthase: trpC (hrd7_08410).
5) Indoleglycerol phosphate <=> L-Tryptophan. L-Serine + Indoleglycerol phosphate <=> L-Tryptophan + D-Glyceraldehyde 3-phosphate + H2O (R02722, EC 4.2.1.20). Catalysed by tryptophan synthase alpha chain: trpA (hrd7_08440); tryptophan synthase beta chain: trpB_1 (hrd7_08430); tryptophan synthase beta chain: trpB_2 (hrd7_16880).

Reaction sequence 5
1) L-2-Aminoadipate <=> LysW-gamma-L-alpha-aminoadipate. L-2-Aminoadipate + alpha-Aminoadipate carrier protein LysW + ATP <=> LysW-gamma-L-alpha-aminoadipate + ADP + Orthophosphate (R09775, EC 6.3.2.43). Catalysed by [lysine-biosynthesis-protein LysW]---L-2-aminoadipate ligase: hrd7_27800, hrd7_27890.
2) LysW-gamma-L-alpha-aminoadipate <=> LysW-gamma-L-alpha-aminoadipyl 6-phosphate. LysW-gamma-L-alpha-aminoadipate + ATP <=> LysW-gamma-L-alpha-aminoadipyl 6-phosphate + ADP (R09776, EC 2.7.2.17). Catalysed by [amino group carrier protein]-L-2-aminoadipate/L-glutamate 6-kinase: hrd7_27820.
3) LysW-gamma-L-alpha-aminoadipyl 6-phosphate <=> LysW-gamma-L-alpha-aminoadipate 6-semialdehyde. LysW-gamma-L-alpha-aminoadipyl 6-phosphate + NADPH + H+ <=> LysW-gamma-L-alpha-aminoadipate 6-semialdehyde + NADP+ + Orthophosphate (R09777, EC 1.2.1.103). Catalysed by [amino group carrier protein]-6-phospho-L-2-aminoadipate/5-phospho-L-glutamate reductase: argC (hrd7_27810).
4) LysW-gamma-L-alpha-aminoadipate 6-semialdehyde <=> LysW-gamma-L-lysine. LysW-gamma-L-alpha-aminoadipate 6-semialdehyde + L-Glutamate <=> LysW-gamma-L-lysine + 2-Oxoglutarate (R09778, EC 2.6.1.118). Catalysed by [amino-group carrier protein]-gamma-(L-lysyl/L-ornithyl)-L-glutamate aminotransferase: argD (hrd7_27830).
5) LysW-gamma-L-lysine <=> L-Lysine. LysW-gamma-L-lysine + H2O <=> L-Lysine + alpha-Aminoadipate carrier protein LysW (R09779, EC 3.5.1.130). Catalysed by [amino group carrier protein]-lysine/ornithine hydrolase: hrd7_27840.

Reaction sequence 6
1) IMP <=> Xanthosine 5'-phosphate. IMP + NAD+ + H2O <=> Xanthosine 5'-phosphate + NADH + H+ (R01130, EC 1.1.1.205). Catalysed by IMP dehydrogenase: guaB (hrd7_18720).
2) Xanthosine 5'-phosphate <=> GMP. ATP + Xanthosine 5'-phosphate + Ammonia <=> AMP + Diphosphate + GMP (R01230, EC 6.3.5.2). Catalysed by GMP synthase (glutamine-hydrolysing): guaA (hrd7_06460), hrd7_33730. Alternatively: ATP + Xanthosine 5'-phosphate + L-Glutamine + H2O <=> AMP + Diphosphate + GMP + L-Glutamate (R01231, EC 6.3.5.2). Catalysed by GMP synthase (glutamine-hydrolysing): guaA, hrd7_33730.
3) GMP <=> GDP. ATP + GMP <=> ADP + GDP (R00332, EC 2.7.4.8). Catalysed by guanylate kinase: gmk (hrd7_22000).
4) GDP <=> GTP. ATP + GDP <=> ADP + GTP (R00330, EC 2.7.4.6). Catalysed by nucleoside-diphosphate kinase: hrd7_29160.

Reaction sequence 7
1) UMP <=> UDP. ATP + UMP <=> ADP + UDP (R00158, EC 2.7.4.22). Catalysed by uridylate kinase: pyrH (hrd7_19420).
2) UDP <=> UTP. ATP + UDP <=> ADP + UTP (R00156, EC 2.7.4.6). Catalysed by nucleoside-diphosphate kinase: hrd7_29160.
3) UTP <=> CTP. ATP + UTP + Ammonia <=> ADP + Orthophosphate + CTP (R00571, EC 6.3.4.2). Catalysed by CTP synthase: pyrG (hrd7_01340). Alternatively: ATP + UTP + L-Glutamine + H2O <=> ADP + Orthophosphate + CTP + L-Glutamate (R00573, EC 6.3.4.2). Catalysed by CTP synthase: pyrG.
4) CTP <=> CDP. ATP + CDP <=> ADP + CTP (R00570, EC 2.7.4.6). Catalysed by nucleoside-diphosphate kinase: hrd7_29160.

Reaction sequence 8
1) 2-Oxoglutarate + Acetyl-CoA <=> (R)-2-Hydroxybutane-1,2,4-tricarboxylate. Acetyl-CoA + H2O + 2-Oxoglutarate <=> (R)-2-Hydroxybutane-1,2,4-tricarboxylate + CoA (R00271, EC 2.3.3.14). Catalysed by homocitrate synthase: hrd7_27850.
2) (R)-2-Hydroxybutane-1,2,4-tricarboxylate <=> (Z)-But-1-ene-1,2,4-tricarboxylate. (R)-2-Hydroxybutane-1,2,4-tricarboxylate <=> (Z)-But-1-ene-1,2,4-tricarboxylate + H2O (R03444, EC 4.2.1.114). Catalysed by methanogen homoaconitase large subunit: leuC_2 (hrd7_27860); methanogen homoaconitase small subunit: leuD_2 (hrd7_27870).
3) (Z)-But-1-ene-1,2,4-tricarboxylate <=> Homoisocitrate. Homoisocitrate <=> (Z)-But-1-ene-1,2,4-tricarboxylate + H2O (R04371, EC 4.2.1.114). Catalysed by methanogen homoaconitase large subunit: leuC_2; methanogen homoaconitase small subunit: leuD_2.
Alternative to steps 2-3: (R)-2-Hydroxybutane-1,2,4-tricarboxylate <=> Homoisocitrate (R09720, EC 4.2.1.114). Catalysed by methanogen homoaconitase large subunit: leuC_2; methanogen homoaconitase small subunit: leuD_2.
4) Homoisocitrate <=> 2-Oxoadipate. Homoisocitrate + NAD+ <=> 2-Oxoadipate + CO2 + NADH + H+ (R01934, EC 1.1.1.87). Catalysed by homoisocitrate dehydrogenase: hicd (hrd7_27880).

Reaction sequence 9
1) D-Fructose 6-phosphate + D-Glyceraldehyde 3-phosphate <=> D-Erythrose 4-phosphate + D-Xylulose 5-phosphate (R01067, EC 2.2.1.1). Catalysed by transketolase: hrd7_30160.
2) D-Erythrose 4-phosphate + D-Fructose 6-phosphate <=> Sedoheptulose 7-phosphate + D-Glyceraldehyde 3-phosphate. Sedoheptulose 7-phosphate + D-Glyceraldehyde 3-phosphate <=> D-Erythrose 4-phosphate + D-Fructose 6-phosphate (R08575, EC 2.2.1.2). Catalysed by transaldolase / glucose-6-phosphate isomerase: hrd7_30140.
3) Sedoheptulose 7-phosphate + D-Glyceraldehyde 3-phosphate <=> D-Ribose 5-phosphate + D-Xylulose 5-phosphate (R01641, EC 2.2.1.1). Catalysed by transketolase: hrd7_30160.
4) D-Xylulose 5-phosphate <=> D-Ribulose 5-phosphate. D-Ribulose 5-phosphate <=> D-Xylulose 5-phosphate (R01529, EC 5.1.3.1). Catalysed by ribulose-phosphate 3-epimerase: rpe (hrd7_32600).
5) D-Ribulose 5-phosphate <=> D-Ribose 5-phosphate. D-Ribose 5-phosphate <=> D-Ribulose 5-phosphate (R01056, EC 5.3.1.6). Catalysed by ribose 5-phosphate isomerase B: hrd7_02970, hrd7_30150.

Reaction sequence 10
1) Pantothenate <=> D-4'-Phosphopantothenate. ATP + Pantothenate <=> ADP + D-4'-Phosphopantothenate (R03018, EC 2.7.1.33). Catalysed by type III pantothenate kinase: coaX (hrd7_24120).
2) D-4'-Phosphopantothenate <=> (R)-4'-Phosphopantothenoyl-L-cysteine. CTP + D-4'-Phosphopantothenate + L-Cysteine <=> CMP + Diphosphate + (R)-4'-Phosphopantothenoyl-L-cysteine (R04231, EC 6.3.2.5). Catalysed by phosphopantothenoylcysteine decarboxylase / phosphopantothenate---cysteine ligase: hrd7_24110.
3) (R)-4'-Phosphopantothenoyl-L-cysteine <=> Pantetheine 4'-phosphate. (R)-4'-Phosphopantothenoyl-L-cysteine <=> Pantetheine 4'-phosphate + CO2 (R03269, EC 4.1.1.36). Catalysed by phosphopantothenoylcysteine decarboxylase / phosphopantothenate---cysteine ligase: hrd7_24110.
4) Pantetheine 4'-phosphate <=> Dephospho-CoA. ATP + Pantetheine 4'-phosphate <=> Diphosphate + Dephospho-CoA (R03035, EC 2.7.7.3). Catalysed by pantetheine-phosphate adenylyltransferase: hrd7_32160.
5) Dephospho-CoA <=> CoA. ATP + Dephospho-CoA <=> ADP + CoA (R00130, EC 2.7.1.24). Catalysed by dephospho-CoA kinase: coaE (hrd7_00070).

Reaction sequence 11
1) 3-Methyl-2-oxobutanoic acid + Acetyl-CoA <=> alpha-Isopropylmalate. alpha-Isopropylmalate + CoA <=> Acetyl-CoA + 3-Methyl-2-oxobutanoic acid + H2O (R01213, EC 2.3.3.13). Catalysed by 2-isopropylmalate synthase: hrd7_08650, leuA (hrd7_08690).
2) alpha-Isopropylmalate => (2R,3S)-3-Isopropylmalate. alpha-Isopropylmalate <=> 2-Isopropylmaleate + H2O (R03968, EC 4.2.1.33). Catalysed by 3-isopropylmalate/(R)-2-methylmalate dehydratase large subunit: leuC_1 (hrd7_08670); 3-isopropylmalate/(R)-2-methylmalate dehydratase small subunit: leuD_1 (hrd7_08660). Then: (2R,3S)-3-Isopropylmalate <=> 2-Isopropylmaleate + H2O (R04001, EC 4.2.1.33). Catalysed by 3-isopropylmalate/(R)-2-methylmalate dehydratase large subunit: leuC_1; 3-isopropylmalate/(R)-2-methylmalate dehydratase small subunit: leuD_1.
3) (2R,3S)-3-Isopropylmalate <=> 4-Methyl-2-oxopentanoate. (2R,3S)-3-Isopropylmalate + NAD+ <=> (2S)-2-Isopropyl-3-oxosuccinate + NADH + H+ (R04426, EC 1.1.1.85). Catalysed by 3-isopropylmalate dehydrogenase: leuB (hrd7_08640). Then: 4-Methyl-2-oxopentanoate + CO2 <=> (2S)-2-Isopropyl-3-oxosuccinate (R01652). Non-enzymatic.

Reaction sequence 12
1) Pyruvate + Thiamin diphosphate => 2-(alpha-Hydroxyethyl)thiamine diphosphate. Pyruvate + Thiamin diphosphate <=> 2-(alpha-Hydroxyethyl)thiamine diphosphate + CO2 (R00014, EC 1.2.4.1, 2.2.1.6). Catalysed by pyruvate dehydrogenase E1 component subunit alpha: pdhA (hrd7_31340); pyruvate dehydrogenase E1 component subunit beta: hrd7_31330; acetolactate synthase I/II/III large subunit: ilvB; acetolactate synthase I/III small subunit: hrd7_08710.
2) 2-(alpha-Hydroxyethyl)thiamine diphosphate + Enzyme N6-(lipoyl)lysine <=> [Dihydrolipoyllysine-residue acetyltransferase] S-acetyldihydrolipoyllysine + Thiamin diphosphate (R03270, EC 1.2.4.1). Catalysed by pyruvate dehydrogenase E1 component subunit alpha: pdhA; pyruvate dehydrogenase E1 component subunit beta: hrd7_31330.
3) [Dihydrolipoyllysine-residue acetyltransferase] S-acetyldihydrolipoyllysine => Acetyl-CoA + Enzyme N6-(dihydrolipoyl)lysine. Acetyl-CoA + Enzyme N6-(dihydrolipoyl)lysine <=> CoA + [Dihydrolipoyllysine-residue acetyltransferase] S-acetyldihydrolipoyllysine (R02569, EC 2.3.1.12). Catalysed by pyruvate dehydrogenase E2 component (dihydrolipoyllysine-residue acetyltransferase): hrd7_31320.
Alternative to steps 1-3: Pyruvate <=> Acetyl-CoA. Pyruvate + CoA + NAD+ <=> Acetyl-CoA + CO2 + NADH + H+ (R00209, EC 1.2.1.104). Catalysed by pyruvate dehydrogenase E1 component subunit alpha: pdhA; pyruvate dehydrogenase E1 component subunit beta: hrd7_31330; dihydrolipoyl dehydrogenase: hrd7_19750; pyruvate dehydrogenase E2 component (dihydrolipoyllysine-residue acetyltransferase): hrd7_31320. Alternatively: 2 Reduced ferredoxin + Acetyl-CoA + CO2 + 2 H+ <=> 2 Oxidized ferredoxin + Pyruvate + CoA (R01196, EC 1.2.7.1, 1.2.7.11). Catalysed by 2-oxoglutarate/2-oxoacid ferredoxin oxidoreductase subunit alpha: hrd7_10980, hrd7_27320; 2-oxoglutarate/2-oxoacid ferredoxin oxidoreductase subunit beta: hrd7_10970, hrd7_27310; pyruvate-ferredoxin/flavodoxin oxidoreductase: hrd7_11410. Alternatively: Pyruvate + CoA + Oxidized flavodoxin <=> Acetyl-CoA + CO2 + Reduced flavodoxin (R10866, EC 1.2.8.1). Catalysed by pyruvate-ferredoxin/flavodoxin oxidoreductase: hrd7_11410.
4) Enzyme N6-(dihydrolipoyl)lysine <=> Enzyme N6-(lipoyl)lysine. Enzyme N6-(dihydrolipoyl)lysine + NAD+ <=> Enzyme N6-(lipoyl)lysine + NADH + H+ (R07618, EC 1.8.1.4). Catalysed by dihydrolipoyl dehydrogenase: hrd7_19750.

Reaction sequence 13
1) L-Glutamate <=> L-Glutamyl 5-phosphate. ATP + L-Glutamate <=> ADP + L-Glutamyl 5-phosphate (R00239, EC 2.7.2.11). Catalysed by glutamate 5-kinase: proB (hrd7_20800).
2) L-Glutamyl 5-phosphate <=> L-Glutamate 5-semialdehyde. L-Glutamate 5-semialdehyde + Orthophosphate + NADP+ <=> L-Glutamyl 5-phosphate + NADPH + H+ (R03313, EC 1.2.1.41). Catalysed by glutamate-5-semialdehyde dehydrogenase: proA (hrd7_20790).
3) L-Glutamate 5-semialdehyde <=> (S)-1-Pyrroline-5-carboxylate. L-Glutamate 5-semialdehyde <=> (S)-1-Pyrroline-5-carboxylate + H2O (R03314). Non-enzymatic.
4) (S)-1-Pyrroline-5-carboxylate <=> L-Proline. L-Proline + NADP+ <=> (S)-1-Pyrroline-5-carboxylate + NADPH + H+ (R01251, EC 1.5.1.2). Catalysed by pyrroline-5-carboxylate reductase: proC_2 (hrd7_21820).

Reaction sequence 14
1) Carbamoyl phosphate + L-Ornithine <=> L-Citrulline. Carbamoyl phosphate + L-Ornithine <=> Orthophosphate + L-Citrulline (R01398, EC 2.1.3.3). Catalysed by ornithine carbamoyltransferase: hrd7_27270.
2) L-Citrulline + L-Aspartate <=> N-(L-Arginino)succinate. ATP + L-Citrulline + L-Aspartate <=> AMP + Diphosphate + N-(L-Arginino)succinate (R01954, EC 6.3.4.5). Catalysed by argininosuccinate synthase: hrd7_06640.
3) N-(L-Arginino)succinate <=> L-Arginine + Fumarate. N-(L-Arginino)succinate <=> Fumarate + L-Arginine (R01086, EC 4.3.2.1). Catalysed by argininosuccinate lyase: argH (hrd7_06650).

Reaction sequence 15
1) L-Serine <=> O-Acetyl-L-serine. L-Serine + Acetyl-CoA <=> O-Acetyl-L-serine + CoA (R00586, EC 2.3.1.30). Catalysed by serine O-acetyltransferase: cysE-1 (hrd7_19500).
2) O-Acetyl-L-serine + Hydrogen sulfide <=> L-Cysteine. O-Acetyl-L-serine + Hydrogen sulfide <=> L-Cysteine + Acetate (R00897, EC 2.5.1.47). Catalysed by cysteine synthase: cysK1 (hrd7_19510).

Reaction sequence 16
1) alpha-D-Galactose <=> alpha-D-Galactose 1-phosphate. ATP + alpha-D-Galactose <=> ADP + alpha-D-Galactose 1-phosphate (R01092, EC 2.7.1.6). Catalysed by galactokinase: galK (hrd7_09460).
2) alpha-D-Galactose 1-phosphate <=> UDP-alpha-D-galactose. UDP-glucose + alpha-D-Galactose 1-phosphate <=> D-Glucose 1-phosphate + UDP-alpha-D-galactose (R00955, EC 2.7.7.12). Catalysed by UDPglucose--hexose-1-phosphate uridylyltransferase: hrd7_09450.

Reaction sequence 17
1) (S)-Malate <=> Pyruvate + CO2. (S)-Malate + NADP+ <=> Pyruvate + CO2 + NADPH + H+ (R00216, EC 1.1.1.40). Catalysed by malate dehydrogenase (oxaloacetate-decarboxylating)(NADP+): hrd7_33520.
2) Pyruvate <=> Phosphoenolpyruvate. ATP + Pyruvate + Orthophosphate <=> AMP + Phosphoenolpyruvate + Diphosphate (R00206, EC 2.7.9.1). Catalysed by pyruvate, orthophosphate dikinase: hrd7_31380.

Reaction sequence 18
1) GDP-mannose <=> GDP-4-dehydro-6-deoxy-D-mannose. GDP-mannose <=> GDP-4-dehydro-6-deoxy-D-mannose + H2O (R00888, EC 4.2.1.47). Catalysed by GDPmannose 4,6-dehydratase: gmd (hrd7_20950).
2) GDP-4-dehydro-6-deoxy-D-mannose <=> GDP-L-fucose. GDP-L-fucose + NADP+ <=> GDP-4-dehydro-6-deoxy-D-mannose + NADPH + H+ (R05692, EC 1.1.1.271). Catalysed by GDP-L-fucose synthase: fcl (hrd7_00840).

Reaction sequence 19
1) UDP-N-acetyl-alpha-D-glucosamine <=> UDP-N-acetyl-D-mannosamine (R00420, EC 5.1.3.14). Catalysed by UDP-N-acetylglucosamine 2-epimerase (non-hydrolysing): hrd7_18350.
2) UDP-N-acetyl-D-mannosamine <=> UDP-N-acetyl-D-mannosaminouronate. UDP-N-acetyl-D-mannosamine + 2 NAD+ + H2O <=> UDP-N-acetyl-D-mannosaminouronate + 2 NADH + 2 H+ (R03317, EC 1.1.1.336). Catalysed by UDP-N-acetyl-D-mannosaminuronic acid dehydrogenase: hrd7_02570, hrd7_18340.

Reaction sequence 20 (genes listed for only part of it)
1) beta-D-Glucose 6-phosphate <=> D-Glucono-1,5-lactone 6-phosphate. beta-D-Glucose 6-phosphate + NADP+ <=> D-Glucono-1,5-lactone 6-phosphate + NADPH + H+ (R02736, EC 1.1.1.363, 1.1.1.49). Catalysed by glucose-6-phosphate 1-dehydrogenase: zwf (hrd7_24450). Alternatively: beta-D-Glucose 6-phosphate + NAD+ <=> D-Glucono-1,5-lactone 6-phosphate + NADH + H+ (R10907, EC 1.1.1.363). Catalysed by glucose-6-phosphate 1-dehydrogenase: zwf.
2) D-Glucono-1,5-lactone 6-phosphate <=> 6-Phospho-D-gluconate. Reaction R02035. No gene is listed for this step.
3) 6-Phospho-D-gluconate <=> D-Ribulose 5-phosphate. 6-Phospho-D-gluconate + NADP+ <=> D-Ribulose 5-phosphate + CO2 + NADPH + H+ (R01528, EC 1.1.1.44). Catalysed by 6-phosphogluconate dehydrogenase: gndA (hrd7_24440). Alternatively: 6-Phospho-D-gluconate + NAD+ <=> D-Ribulose 5-phosphate + CO2 + NADH + H+ (R10221, EC 1.1.1.343). Catalysed by 6-phosphogluconate dehydrogenase: gndA.
4) D-Ribulose 5-phosphate <=> D-Xylulose 5-phosphate. Reaction R01529 (rpe), as in step 4 of reaction sequence 9.
5) From the product of step 3: D-Ribulose 5-phosphate <=> D-Ribose 5-phosphate. Reaction R01056 (hrd7_02970, hrd7_30150), as in step 5 of reaction sequence 9.
6) D-Ribose 5-phosphate + D-Xylulose 5-phosphate <=> Sedoheptulose 7-phosphate + D-Glyceraldehyde 3-phosphate. Reaction R01641 (hrd7_30160), as in step 3 of reaction sequence 9.
7) Sedoheptulose 7-phosphate + D-Glyceraldehyde 3-phosphate <=> D-Erythrose 4-phosphate + D-Fructose 6-phosphate. Reaction R08575 (hrd7_30140), as in step 2 of reaction sequence 9.
8) D-Erythrose 4-phosphate + D-Xylulose 5-phosphate <=> D-Fructose 6-phosphate + D-Glyceraldehyde 3-phosphate. Reaction R01067 (hrd7_30160), as in step 1 of reaction sequence 9.
9) D-Fructose 6-phosphate <=> alpha-D-Glucose 6-phosphate. Reaction R13199 (hrd7_30140), as in step 2 of reaction sequence 2.
10) alpha-D-Glucose 6-phosphate <=> beta-D-Glucose 6-phosphate (R02739, EC 5.3.1.9). Catalysed by transaldolase / glucose-6-phosphate isomerase: hrd7_30140.

Reaction sequence 21 (genes listed for only part of it)
1) Acetyl-CoA + Oxaloacetate <=> Citrate. Reaction R00351 (gltA), as in step 1 of reaction sequence 3.
2) Citrate <=> Isocitrate. Reaction R01325 (acoA), as in step 2 of reaction sequence 3. Then: Reaction R01900 (acoA), as in step 2 of reaction sequence 3. Alternatively: Reaction R01324 (acoA), as in step 2 of reaction sequence 3.
3) Isocitrate <=> 2-Oxoglutarate. Reaction R01899 (icd), as in step 3 of reaction sequence 3. Then: Reaction R00268 (icd), as in step 3 of reaction sequence 3. Alternatively: Reaction R00267 (icd), as in step 3 of reaction sequence 3.
4) 2-Oxoglutarate + Enzyme N6-(lipoyl)lysine => [Dihydrolipoyllysine-residue succinyltransferase] S-succinyldihydrolipoyllysine. Reaction R00621 then R03316 or R01700. No gene is listed for this step.
5) [Dihydrolipoyllysine-residue succinyltransferase] S-succinyldihydrolipoyllysine => Succinyl-CoA + Enzyme N6-(dihydrolipoyl)lysine. Reaction R02570. No gene is listed for this step.
6) Enzyme N6-(dihydrolipoyl)lysine <=> Enzyme N6-(lipoyl)lysine. Reaction R07618 (hrd7_19750), as in step 4 of reaction sequence 12.
Alternative to steps 4-5: 2-Oxoglutarate <=> Succinyl-CoA. 2 Reduced ferredoxin + Succinyl-CoA + CO2 + 2 H+ <=> 2 Oxidized ferredoxin + 2-Oxoglutarate + CoA (R01197, EC 1.2.7.11, 1.2.7.3). Catalysed by 2-oxoglutarate/2-oxoacid ferredoxin oxidoreductase subunit alpha: hrd7_10980, hrd7_27320; 2-oxoglutarate/2-oxoacid ferredoxin oxidoreductase subunit beta: hrd7_10970, hrd7_27310; 2-oxoglutarate ferredoxin oxidoreductase subunit delta: hrd7_10990; 2-oxoglutarate ferredoxin oxidoreductase subunit gamma: hrd7_10960.
7) Succinyl-CoA <=> Succinate. ATP + Succinate + CoA <=> ADP + Orthophosphate + Succinyl-CoA (R00405, EC 6.2.1.5). Catalysed by succinyl-CoA synthetase alpha subunit: hrd7_23400; succinyl-CoA synthetase beta subunit: sucC (hrd7_23390).
8) Succinate <=> Fumarate. Reaction R02164. No gene is listed for this step.
9) Fumarate <=> (S)-Malate. (S)-Malate <=> Fumarate + H2O (R01082, EC 4.2.1.2). Catalysed by fumarate hydratase, class II: hrd7_29280.
10) (S)-Malate <=> Oxaloacetate. Reaction R00342 or R00361. No gene is listed for this step.

Reaction sequence 22 (genes listed for only part of it)
1) 5-Phospho-alpha-D-ribose 1-diphosphate <=> 1-(5-Phospho-D-ribosyl)-ATP. Reaction R01071. No gene is listed for this step.
2) 1-(5-Phospho-D-ribosyl)-ATP <=> Phosphoribosyl-AMP. 1-(5-Phospho-D-ribosyl)-ATP + H2O <=> Phosphoribosyl-AMP + Diphosphate (R04035, EC 3.6.1.31). Catalysed by phosphoribosyl-ATP pyrophosphohydrolase: hrd7_28940.
3) Phosphoribosyl-AMP <=> 5-(5-Phospho-D-ribosylaminoformimino)-1-(5-phosphoribosyl)-imidazole-4-carboxamide. Phosphoribosyl-AMP + H2O <=> 5-(5-Phospho-D-ribosylaminoformimino)-1-(5-phosphoribosyl)-imidazole-4-carboxamide (R04037, EC 3.5.4.19). Catalysed by phosphoribosyl-AMP cyclohydrolase: hisI (hrd7_28930).
4) 5-(5-Phospho-D-ribosylaminoformimino)-1-(5-phosphoribosyl)-imidazole-4-carboxamide <=> N-(5'-Phospho-D-1'-ribulosylformimino)-5-amino-1-(5''-phospho-D-ribosyl)-4-imidazolecarboxamide (R04640, EC 5.3.1.16). Catalysed by phosphoribosylformimino-5-aminoimidazole carboxamide ribotide isomerase: hisA (hrd7_28910).
5) N-(5'-Phospho-D-1'-ribulosylformimino)-5-amino-1-(5''-phospho-D-ribosyl)-4-imidazolecarboxamide <=> D-erythro-1-(Imidazol-4-yl)glycerol 3-phosphate. N-(5'-Phospho-D-1'-ribulosylformimino)-5-amino-1-(5''-phospho-D-ribosyl)-4-imidazolecarboxamide + L-Glutamine <=> D-erythro-1-(Imidazol-4-yl)glycerol 3-phosphate + 1-(5'-Phosphoribosyl)-5-amino-4-imidazolecarboxamide + L-Glutamate (R04558, EC 4.3.2.10). Catalysed by imidazole glycerol-phosphate synthase subunit HisF: hisF2 (hrd7_01200), hisF (hrd7_28920); imidazole glycerol-phosphate synthase subunit HisH: hisH2 (hrd7_01210), hisH (hrd7_28900).
6) D-erythro-1-(Imidazol-4-yl)glycerol 3-phosphate <=> 3-(Imidazol-4-yl)-2-oxopropyl phosphate. D-erythro-1-(Imidazol-4-yl)glycerol 3-phosphate <=> 3-(Imidazol-4-yl)-2-oxopropyl phosphate + H2O (R03457, EC 4.2.1.19). Catalysed by imidazoleglycerol-phosphate dehydratase: hisB (hrd7_28890).
7) 3-(Imidazol-4-yl)-2-oxopropyl phosphate <=> L-Histidinol phosphate. L-Histidinol phosphate + 2-Oxoglutarate <=> 3-(Imidazol-4-yl)-2-oxopropyl phosphate + L-Glutamate (R03243, EC 2.6.1.9). Catalysed by histidinol-phosphate aminotransferase: hisC (hrd7_28880).
8) L-Histidinol phosphate <=> L-Histidinol. Reaction R03013. No gene is listed for this step.
9) L-Histidinol <=> L-Histidinal. L-Histidinol + NAD+ <=> L-Histidinal + NADH + H+ (R03012, EC 1.1.1.23). Catalysed by histidinol dehydrogenase: hisD (hrd7_19330).
10) L-Histidinal <=> L-Histidine. L-Histidinal + H2O + NAD+ <=> L-Histidine + NADH + H+ (R01163, EC 1.1.1.23). Catalysed by histidinol dehydrogenase: hisD.

Reaction sequence 23
1) ADP <=> dADP. dADP + Thioredoxin disulfide + H2O <=> Thioredoxin + ADP (R02017, EC 1.17.4.1). Catalysed by ribonucleoside-diphosphate reductase alpha chain: hrd7_30420.
2) dADP <=> dATP. ATP + dADP <=> ADP + dATP (R01137, EC 2.7.4.6). Catalysed by nucleoside-diphosphate kinase: hrd7_29160.
3) New starting compound: GDP <=> dGDP. dGDP + Thioredoxin disulfide + H2O <=> GDP + Thioredoxin (R02019, EC 1.17.4.1). Catalysed by ribonucleoside-diphosphate reductase alpha chain: hrd7_30420.
4) dGDP <=> dGTP. ATP + dGDP <=> ADP + dGTP (R01857, EC 2.7.4.6). Catalysed by nucleoside-diphosphate kinase: hrd7_29160.
5) New starting compound: CDP <=> dCDP. dCDP + Thioredoxin disulfide + H2O <=> Thioredoxin + CDP (R02024, EC 1.17.4.1). Catalysed by ribonucleoside-diphosphate reductase alpha chain: hrd7_30420.
6) dCDP <=> dCTP. ATP + dCDP <=> ADP + dCTP (R02326, EC 2.7.4.6). Catalysed by nucleoside-diphosphate kinase: hrd7_29160.
7) New starting compound: UDP <=> dUDP. dUDP + Thioredoxin disulfide + H2O <=> Thioredoxin + UDP (R02018, EC 1.17.4.1). Catalysed by ribonucleoside-diphosphate reductase alpha chain: hrd7_30420.
8) dUDP <=> dUTP. ATP + dUDP <=> ADP + dUTP (R02331, EC 2.7.4.6). Catalysed by nucleoside-diphosphate kinase: hrd7_29160.

Reaction sequence 24 (genes listed for only part of it)
1) L-Aspartate <=> 4-Phospho-L-aspartate. ATP + L-Aspartate <=> ADP + 4-Phospho-L-aspartate (R00480, EC 2.7.2.4). Catalysed by aspartate kinase: hrd7_28730.
2) 4-Phospho-L-aspartate <=> L-Aspartate 4-semialdehyde. L-Aspartate 4-semialdehyde + Orthophosphate + NADP+ <=> 4-Phospho-L-aspartate + NADPH + H+ (R02291, EC 1.2.1.11). Catalysed by aspartate-semialdehyde dehydrogenase: hrd7_28720.
3) L-Aspartate 4-semialdehyde <=> L-Homoserine. L-Homoserine + NAD+ <=> L-Aspartate 4-semialdehyde + NADH + H+ (R01773, EC 1.1.1.3). Catalysed by homoserine dehydrogenase: thrA (hrd7_13710). Alternatively: L-Homoserine + NADP+ <=> L-Aspartate 4-semialdehyde + NADPH + H+ (R01775, EC 1.1.1.3). Catalysed by homoserine dehydrogenase: thrA.
4) L-Homoserine <=> O-Succinyl-L-homoserine. Succinyl-CoA + L-Homoserine <=> CoA + O-Succinyl-L-homoserine (R01777, EC 2.3.1.46). Catalysed by homoserine O-succinyltransferase/O-acetyltransferase: hrd7_06790.
5) O-Succinyl-L-homoserine <=> L-Cystathionine. Reaction R03260. No gene is listed for this step.
6) From the product of step 3: L-Homoserine <=> O-Phospho-L-homoserine. Reaction R01771. No gene is listed for this step.
7) O-Phospho-L-homoserine <=> L-Cystathionine. Reaction R13363. No gene is listed for this step.
8) L-Cystathionine <=> L-Homocysteine. L-Cystathionine + H2O <=> L-Homocysteine + Ammonia + Pyruvate (R01286, EC 4.4.1.13). Catalysed by cysteine-S-conjugate beta-lyase: hrd7_21840.
9) L-Homocysteine <=> L-Methionine. 5-Methyltetrahydrofolate + L-Homocysteine <=> Tetrahydrofolate + L-Methionine (R00946, EC 2.1.1.13). Catalysed by 5-methyltetrahydrofolate--homocysteine methyltransferase: hrd7_24160; methionine synthase / methylenetetrahydrofolate reductase (NADH): metF-2 (hrd7_24150). Alternatively: 5-Methyltetrahydropteroyltri-L-glutamate + L-Homocysteine <=> Tetrahydropteroyltri-L-glutamate + L-Methionine (R04405, EC 2.1.1.14). Catalysed by 5-methyltetrahydropteroyltriglutamate--homocysteine methyltransferase: metE (hrd7_33640).

Reaction sequence 25 (genes listed for only part of it)
1) 5-Phospho-alpha-D-ribose 1-diphosphate + L-Glutamine <=> 5-Phosphoribosylamine. 5-Phosphoribosylamine + Diphosphate + L-Glutamate <=> L-Glutamine + 5-Phospho-alpha-D-ribose 1-diphosphate + H2O (R01072, EC 2.4.2.14). Catalysed by amidophosphoribosyltransferase: purF (hrd7_18680).
2) 5-Phosphoribosylamine <=> 5'-Phosphoribosylglycinamide. Reaction R04144. No gene is listed for this step.

The pathway described above: Metabolic pathways - Leptolinea sp. HRD-7
KEGG pathway lek01100
Class: Pathway map
